Path2Models BMID000000140947: Cyanoamino acid metabolism
Organism: Francisella tularensis subsp. mediasiatica (strain FSC147)
5 reactions and 7 genes.
The model assigns no subsystems; reactions are grouped by the KEGG pathway of their KEGG reaction, so a group may be only a fragment of its pathway. Arrows are two-way because the pipeline did not curate directions.

reaction | equation | compartment | EC | gene rule | PMID
5,10-Methylenetetrahydrofolate:glycine hydroxymethyltransferase | (6R)-5,10-methylenetetrahydrofolate + H2O + glycine <-> L-serine + (6S)-5,6,7,8-tetrahydrofolate | intracellular | 2.1.2.1 | FTM_0860 or FTM_0563 | -
(5-Glutamyl)-peptide:amino-acid 5-glutamyltransferase | H2O + gamma-Glutamyl-beta-cyanoalanine <-> H(+) + 3-cyano-L-alaninate + L-glutamate | intracellular | 2.3.2.2 | FTM_0808 | -
gamma-Glutamyl-beta-aminopropiononitrile amidohydrolase | H2O + gamma-glutamyl-beta-aminopropiononitrile <-> β-aminopropionitrile + L-glutamate | intracellular | 2.3.2.2 | FTM_0808 | -
L-Asparagine amidohydrolase | NH4(+) + L-aspartate(1-) <-> L-asparagine zwitterion + H2O | intracellular | 3.5.1.1, 3.5.1.38, 3.5.5.4 | FTM_0666 or FTM_1035 or FTM_1406 or FTM_1490 | -
L-aspartate:ammonia ligase (AMP-forming) | H(+) + diphosphate(3-) + AMP + L-asparagine zwitterion <-> NH4(+) + ATP + L-aspartate(1-) | intracellular | 6.3.1.1, 6.3.5.4 | FTM_0666 or FTM_1035 or FTM_1406 or FTM_1490 | -